One subsystem of Path2Models BMID000000142182, a genome-scale metabolic model of Mesorhizobium australicum (strain LMG 24608 / HAMBI 3006 / WSM2073): 29 reactions and 30 genes.
The model assigns no subsystems; reactions are grouped by the KEGG pathway of their KEGG reaction, so a group may be only a fragment of its pathway. Arrows are two-way because the pipeline did not curate directions.

1. Acetyl-CoA:acetyl-CoA C-acetyltransferase, EC 2.3.1.16, 2.3.1.9
   CoA + acetoacetyl-CoA(4-) <-> 2 acetyl-CoA(4-)  (intracellular)
   Genes: MESAU_RS06730 [Mesau_01367] or MESAU_RS24275 [Mesau_04978] or MESAU_RS29375 [Mesau_06045]
   KEGG R00238

2. 3-Methylcrotonoyl-CoA:carbon-dioxide ligase (ADP-forming), EC 6.4.1.4
   H(+) + ADP + phosphate + 3-methylglutaconyl-CoA <-> ATP + 3-methylbut-2-enoyl-CoA + bicarbonate  (intracellular)
   Genes: MESAU_RS23930 [Mesau_04907] or MESAU_RS23945 [Mesau_04910]
   KEGG R04138

3. Propanoyl-CoA:carbon-dioxide ligase (ADP-forming), EC 6.4.1.3
   H(+) + (S)-methylmalonyl-CoA(5-) + ADP + phosphate <-> ATP + bicarbonate + propionyl-CoA(4-)  (intracellular)
   Genes: MESAU_RS18730 [Mesau_03845] or MESAU_RS20510 [Mesau_04205]
   KEGG R01859

4. (S)-Methylmalonate semialdehyde:NAD+ oxidoreductase (CoA-propanoylating), EC 1.2.1.27
   CoA + NAD(+) + (S)-methylmalonate semialdehyde <-> NADH(2-) + CO(2) + propionyl-CoA(4-)  (intracellular)
   Genes: MESAU_RS06245 [Mesau_01268]
   KEGG R00935

5. R07603, EC 1.2.4.4
   2 H(+) + (S)-3-methyl-2-oxovalerate + Thiamine diphosphate <-> CO(2) + 2-Methyl-1-hydroxybutyl-TPP  (intracellular)
   Genes: MESAU_RS04245 [Mesau_00862] or MESAU_RS04250 [Mesau_00863] or MESAU_RS04255 [Mesau_00864] or lpdA [Mesau_00865] or lpdA [Mesau_01067] or lpdA [Mesau_04175]
   KEGG R07603

6. R07604, EC 1.2.4.4
   H(+) + [Dihydrolipoyllysine-residue (2-methylpropanoyl)transferase] S-(2-methylbutanoyl)dihydrolipoyllysine + Thiamine diphosphate <-> 2-Methyl-1-hydroxybutyl-TPP + Enzyme N6-(lipoyl)lysine  (intracellular)
   Genes: MESAU_RS04245 [Mesau_00862] or MESAU_RS04250 [Mesau_00863] or MESAU_RS04255 [Mesau_00864] or lpdA [Mesau_00865] or lpdA [Mesau_01067] or lpdA [Mesau_04175]
   KEGG R07604

7. enzyme N6-(dihydrolipoyl)lysine:NAD+ oxidoreductase, EC 1.8.1.4
   H(+) + NADH(2-) + Enzyme N6-(lipoyl)lysine <-> dihydrolipoylprotein + NAD(+)  (intracellular)
   Genes: lpdA [Mesau_00865] or lpdA [Mesau_01067] or lpdA [Mesau_04175] or MESAU_RS05230 [Mesau_01063] or odhB [Mesau_01064] or MESAU_RS04245 [Mesau_00862] or MESAU_RS04250 [Mesau_00863] or MESAU_RS04255 [Mesau_00864] or MESAU_RS07485 [Mesau_01524] or MESAU_RS07490 [Mesau_01525] or MESAU_RS07495 [Mesau_01526] or MESAU_RS10420 [Mesau_02118] or MESAU_RS20380 [Mesau_04178] or MESAU_RS20385 [Mesau_04179] or pdhA [Mesau_04180]
   KEGG R07618

8. (S)-2-methylbutanoyl-CoA:enzyme N6-(dihydrolipoyl)lysine S-(2-methylbutanoyl)transferase, EC 2.3.1.168
   dihydrolipoylprotein + 2-methylbutanoyl-CoA <-> CoA + [Dihydrolipoyllysine-residue (2-methylpropanoyl)transferase] S-(2-methylbutanoyl)dihydrolipoyllysine  (intracellular)
   Genes: MESAU_RS04255 [Mesau_00864] or MESAU_RS04245 [Mesau_00862] or MESAU_RS04250 [Mesau_00863] or lpdA [Mesau_00865] or lpdA [Mesau_01067] or lpdA [Mesau_04175]
   KEGG R03174

9. 2-methylpropanoyl-CoA:enzyme N6-(dihydrolipoyl)lysine S-(2-methylpropanoyl)transferase, EC 2.3.1.168
   dihydrolipoylprotein + isobutyryl-CoA <-> CoA + [Dihydrolipoyllysine-residue (2-methylpropanoyl)transferase] S-(2-methylpropanoyl)dihydrolipoyllysine  (intracellular)
   Genes: MESAU_RS04255 [Mesau_00864]
   KEGG R02662

10. R07600, EC 1.2.4.4
   H(+) + [Dihydrolipoyllysine-residue (2-methylpropanoyl)transferase] S-(2-methylpropanoyl)dihydrolipoyllysine + Thiamine diphosphate <-> 2-Methyl-1-hydroxypropyl-TPP + Enzyme N6-(lipoyl)lysine  (intracellular)
   Genes: MESAU_RS04245 [Mesau_00862] or MESAU_RS04250 [Mesau_00863]
   KEGG R07600

11. R07599, EC 1.2.4.4
   2 H(+) + 3-methyl-2-oxobutanoate + Thiamine diphosphate <-> CO(2) + 2-Methyl-1-hydroxypropyl-TPP  (intracellular)
   Genes: MESAU_RS04245 [Mesau_00862] or MESAU_RS04250 [Mesau_00863]
   KEGG R07599

12. R07601, EC 1.2.4.4
   2 H(+) + 4-methyl-2-oxopentanoate + Thiamine diphosphate <-> CO(2) + 3-Methyl-1-hydroxybutyl-TPP  (intracellular)
   Genes: MESAU_RS04245 [Mesau_00862] or MESAU_RS04250 [Mesau_00863]
   KEGG R07601

13. R07602, EC 1.2.4.4
   H(+) + [Dihydrolipoyllysine-residue (2-methylpropanoyl)transferase] S-(3-methylbutanoyl)dihydrolipoyllysine + Thiamine diphosphate <-> 3-Methyl-1-hydroxybutyl-TPP + Enzyme N6-(lipoyl)lysine  (intracellular)
   Genes: MESAU_RS04245 [Mesau_00862] or MESAU_RS04250 [Mesau_00863]
   KEGG R07602

14. 3-methylbutanoyl-CoA:enzyme N6-(dihydrolipoyl)lysine S-(3-methylbutanoyl)transferase, EC 2.3.1.168
   dihydrolipoylprotein + isovaleryl-CoA <-> CoA + [Dihydrolipoyllysine-residue (2-methylpropanoyl)transferase] S-(3-methylbutanoyl)dihydrolipoyllysine  (intracellular)
   Genes: MESAU_RS04255 [Mesau_00864]
   KEGG R04097

15. 3-Hydroxy-2-methylpropanoate:NAD+ oxidoreductase, EC 1.1.1.31, 1.1.1.35
   3-hydroxy-2-isobutyrate + NAD(+) <-> H(+) + NADH(2-) + (S)-methylmalonate semialdehyde  (intracellular)
   Genes: MESAU_RS29370 [Mesau_06044]
   KEGG R05066

16. L-Alanine:3-oxopropanoate aminotransferase, EC 2.6.1.18
   L-alanine zwitterion + (S)-methylmalonate semialdehyde <-> (S)-3-aminoisobutyric acid zwitterion + pyruvate  (intracellular)
   Genes: aptA [Mesau_03365]
   KEGG R04187

17. (2S,3S)-3-hydroxy-2-methylbutanoyl-CoA:NAD+ oxidoreductase, EC 1.1.1.178, 1.1.1.35
   H(+) + NADH(2-) + 2-methylacetoacetyl-CoA(4-) <-> (2S,3S)-3-hydroxy-2-methylbutanoyl-CoA(4-) + NAD(+)  (intracellular)
   Genes: MESAU_RS29370 [Mesau_06044]
   KEGG R04203

18. (2S,3S)-3-Hydroxy-2-methylbutanoyl-CoA hydro-liase, EC 4.2.1.17
   H2O + 2-methylbut-2-enoyl-CoA <-> (2S,3S)-3-hydroxy-2-methylbutanoyl-CoA(4-)  (intracellular)
   Genes: MESAU_RS29370 [Mesau_06044] or MESAU_RS29540 [Mesau_06079]
   KEGG R04204

19. L-leucine:NAD+ oxidoreductase (deaminating), EC 1.4.1.9
   H(+) + NADH(2-) + NH4(+) + 4-methyl-2-oxopentanoate <-> L-leucine zwitterion + H2O + NAD(+)  (intracellular)
   Genes: MESAU_RS10905 [Mesau_02216] or MESAU_RS24220 [Mesau_04967]
   KEGG R01088

20. L-Leucine:2-oxoglutarate aminotransferase, EC 2.6.1.42, 2.6.1.6, 2.6.1.67
   4-methyl-2-oxopentanoate + L-glutamate <-> L-leucine zwitterion + 2-oxoglutarate  (intracellular)
   Genes: MESAU_RS10905 [Mesau_02216] or MESAU_RS24220 [Mesau_04967]
   KEGG R01090

21. L-Valine:2-oxoglutarate aminotransferase, EC 2.6.1.42, 2.6.1.6
   3-methyl-2-oxobutanoate + L-glutamate <-> L-valine zwitterion + 2-oxoglutarate  (intracellular)
   Genes: MESAU_RS10905 [Mesau_02216] or MESAU_RS24220 [Mesau_04967]
   KEGG R01214

22. L-Isoleucine:2-oxoglutarate aminotransferase, EC 2.6.1.42, 2.6.1.67
   2-oxoglutarate + L-isoleucine zwitterion <-> (S)-3-methyl-2-oxovalerate + L-glutamate  (intracellular)
   Genes: MESAU_RS10905 [Mesau_02216] or MESAU_RS24220 [Mesau_04967]
   KEGG R02199

23. L-Isoleucine:oxygen oxidoreductase (deaminating), EC 1.4.3.2
   H2O + L-isoleucine zwitterion + dioxygen <-> NH4(+) + hydrogen peroxide + (S)-3-methyl-2-oxovalerate  (intracellular)
   Genes: MESAU_RS10905 [Mesau_02216] or MESAU_RS24220 [Mesau_04967]
   KEGG R02197

24. L-Valine:NAD+ oxidoreductase(deaminating), EC 1.4.1.23, 1.4.1.9
   H(+) + NADH(2-) + NH4(+) + 3-methyl-2-oxobutanoate <-> L-valine zwitterion + H2O + NAD(+)  (intracellular)
   Genes: MESAU_RS10905 [Mesau_02216] or MESAU_RS24220 [Mesau_04967]
   KEGG R01434

25. 3-Hydroxyisopentyl-CoA hydro-lyase, EC 4.2.1.17
   H2O + 3-methylbut-2-enoyl-CoA <-> 3-hydroxyisovaleryl-CoA  (intracellular)
   Genes: MESAU_RS29370 [Mesau_06044] or MESAU_RS29540 [Mesau_06079]
   KEGG R04137

26. 3-methylbutanoyl-CoA:(acceptor) 2,3-oxidoreductase, EC 1.3.8.4, 1.3.8.7, 1.3.99.10, 1.3.99.3
   H(+) + isovaleryl-CoA + FAD <-> H(+) + FADH2 + 3-methylbut-2-enoyl-CoA  (intracellular)
   Genes: MESAU_RS23925 [Mesau_04906]
   KEGG R04095

27. (R)-Methylmalonyl-CoA CoA-carbonylmutase, EC 5.4.99.2
   succinyl-CoA(5-) <-> (R)-methylmalonyl-CoA(5-)  (intracellular)
   Genes: MESAU_RS24240 [Mesau_04971] or scpA [Mesau_04972]
   KEGG R00833

28. Methylmalonyl-CoA epimerase, EC 5.1.99.1
   (R)-methylmalonyl-CoA(5-) <-> (S)-methylmalonyl-CoA(5-)  (intracellular)
   Genes: mce [Mesau_03573]
   KEGG R02765

29. (S)-3-Hydroxyisobutyryl-CoA hydro-lyase, EC 4.2.1.17
   H2O + methacrylyl-CoA <-> (S)-3-hydroxyisobutyryl-CoA  (intracellular)
   Genes: MESAU_RS29370 [Mesau_06044] or MESAU_RS29540 [Mesau_06079]
   KEGG R04224

Subsystem: Valine, leucine and isoleucine degradation